mcadre_results (LewisLabUCSD/iCHO3K): Glutamate metabolism
Organism: Homo sapiens
12 reactions and 15 genes.

1. L-alanine transaminase, EC 2.6.1.2
   2-Oxoglutarate + L-Alanine <-> L-Glutamate + Pyruvate  (cytosol)
   Genes: (GPT) or (GPT2)

2. glutamine synthetase, EC 6.3.1.2
   ATP + L-Glutamate + Ammonium -> ADP + L-Glutamine + H+ + Phosphate  (cytosol)
   Genes: (GLUL) or (LGSN)

3. Glutamate Decarboxylase, EC 4.1.1.15
   L-Glutamate + H+ -> 4-Aminobutanoate + CO2  (cytosol)
   Genes: (GAD1) or (GAD2) or (GAD1)

4. carbamoyl-phosphate synthase (ammonia) (mitochondria, EC 6.3.4.16, 6.3.5.5
   2 ATP + Bicarbonate + Ammonium -> 2 ADP + Carbamoyl phosphate + 2 H+ + Phosphate  (mitochondrion)
   Genes: (CPS1) or (CPS1)

5. glutaminase (mitochondrial), EC 1.4.1.13, 1.4.7.1, 3.5.1.2
   L-Glutamine + H2O -> L-Glutamate + Ammonium  (mitochondrion)
   Genes: (GLS) or (GLS2) or (GLS2)

6. 4-aminobutyrate transaminase, reversible (mitochondrial), EC 2.6.1.19
   4-Aminobutanoate + 2-Oxoglutarate <-> L-Glutamate + Succinic semialdehyde  (mitochondrion)
   Genes: (ABAT) or (ABAT)

7. glutamate dehydrogenase (NAD) (mitochondrial)
   L-Glutamate + H2O + Nicotinamide adenine dinucleotide <-> 2-Oxoglutarate + H+ + Nicotinamide adenine dinucleotide - reduced + Ammonium  (mitochondrion)
   Genes: (GLUD2) or (GLUD1)

8. glutamate dehydrogenase (NADP), mitochondrial, EC 1.4.1.13, 1.4.1.3, 1.4.1.4
   L-Glutamate + H2O + Nicotinamide adenine dinucleotide phosphate <-> 2-Oxoglutarate + H+ + Nicotinamide adenine dinucleotide phosphate - reduced + Ammonium  (mitochondrion)
   Genes: (GLUD2) or (GLUD1)

9. succinate-semialdehyde dehydrogenase (NAD) reversible (mitochondrial), EC 1.2.1.16, 1.2.1.24
   H2O + Nicotinamide adenine dinucleotide + Succinic semialdehyde -> 2 H+ + Nicotinamide adenine dinucleotide - reduced + Succinate  (mitochondrion)
   Genes: (ALDH5A1) or (ALDH5A1)

10. glutathione oxidoreductase
   Oxidized glutathione + H+ + Nicotinamide adenine dinucleotide phosphate - reduced -> 2 Reduced glutathione + Nicotinamide adenine dinucleotide phosphate  (cytosol)
   Genes: GSR

11. glutathione oxidoreductase, EC 1.8.1.7
   Oxidized glutathione + H+ + Nicotinamide adenine dinucleotide phosphate - reduced -> 2 Reduced glutathione + Nicotinamide adenine dinucleotide phosphate  (mitochondrion)
   Genes: GSR

12. 1-pyrroline-5-carboxylate dehydrogenase, mitochondrial, EC 1.2.1.88, 1.5.1.12
   1-Pyrroline-5-carboxylate + 2 H2O + Nicotinamide adenine dinucleotide -> L-Glutamate + H+ + Nicotinamide adenine dinucleotide - reduced  (mitochondrion)
   Genes: (ALDH4A1) or (ALDH4A1)